blankName (saracardoso/Metabolic_Models), a genome-scale metabolic model of Homo sapiens: subsystems with one or two reactions

Fatty acid desaturation (odd-chain)
- H+ + heptadecanoyl-CoA + NADPH + O2 => (10Z)-heptadecenoyl-CoA + 2 H2O + NADP+ in the cytosol. MAR02288 (EC 1.14.19.1), encoded by SCD or SCD5. Closed in the default model.
- H+ + heptadecanoyl-CoA + NADPH + O2 => 9-heptadecenoyl-CoA + 2 H2O + NADP+ in the cytosol. MAR02289 (EC 1.14.19.1), encoded by SCD or SCD5. Closed in the default model.

Lipoic acid metabolism
- H+ + lipoic acid + NADH <=> dihydrolipoate + NAD+ in the cytosol. MAR06397 (EC 1.8.1.4), encoded by DLD.

Beta oxidation of odd-chain fatty acids (peroxisomal)
- 10 CoA + 10 H2O + 10 NAD+ + 10 O2 + tricosanoyl-CoA => 10 acetyl-CoA + 10 H+ + 10 H2O2 + 10 NADH + propanoyl-CoA in the peroxisome. MAR03056, no gene assigned. PMID 16756494. Closed in the default model.

Urea cycle
- 2 ATP + CO2 + H2O + NH4+ => 2 ADP + carbamoyl-phosphate + 3 H+ + Pi in the mitochondria. Carbon-Dioxide:Ammonia Ligase (ADP-Forming, Carbamate-Phosphorylating) (EC 6.3.4.16), encoded by CPS1. PMID 15897806, 175068, 2893372, 3886433, 4347313, 7248316. Closed in the default model.
- 4-aminobutanal <=> 1-pyrroline + H2O in the cytosol. RE0691C, no gene assigned. PMID 10047787, 7040832.

Vitamin C metabolism
- monodehydroascorbate => dehydroascorbic acid + H+ in the cytosol. RE2898C (EC 1.1.1.188), no gene assigned. PMID 11160563.

Vitamin B2 metabolism
- FAD + H2O => AMP + 2 H+ + FMN in the extracellular. FAD Diphosphatase, encoded by ENPP1.

CoA catabolism
- H2O + CoA => Pi + dephospho-CoA in the extracellular. Lysosomal Acid Phosphorylase (CoA), no gene assigned. Closed in the default model.

Hippurate metabolism
- ATP + CoA + benzoate => AMP + PPi + Benzoyl Coenzyme A in the mitochondria. Benzoyl Coenzyme A Formation, no gene assigned. PMID 20849615, 23342949. Closed in the default model.
- glycine + Benzoyl Coenzyme A => CoA + H+ + hippurate in the mitochondria. Hippurate (Benzoylglycinate) Formation, no gene assigned. PMID 20849615, 23342949. Closed in the default model.